A KEGG organism pathway
Organism: Bacillus velezensis NAU-B3 (Prokaryotes > Bacteria > Bacilli > Bacillus)
Projected from a reference pathway through KEGG orthologs, so not all of it need apply to this organism.

Reactions:
- 1-Hydroxymethylnaphthalene => 1-Naphthaldehyde. 1-Hydroxymethylnaphthalene + NAD+ <=> 1-Naphthaldehyde + NADH + H+ (R06917, EC 1.1.1.1). Catalysed by S-(hydroxymethyl)glutathione dehydrogenase / alcohol dehydrogenase: adhB1 (BAPNAU_0299), adhB3 (BAPNAU_0512); alcohol dehydrogenase, propanol-preferring: adh1 (BAPNAU_2002).
- (2-Naphthyl)methanol => 2-Naphthaldehyde. (2-Naphthyl)methanol + NAD+ <=> 2-Naphthaldehyde + NADH + H+ (R06927, EC 1.1.1.1). Catalysed by S-(hydroxymethyl)glutathione dehydrogenase / alcohol dehydrogenase: adhB1, adhB3; alcohol dehydrogenase, propanol-preferring: adh1.

Name of this pathway: Naphthalene degradation - Bacillus velezensis NAU-B3
KEGG pathway bamb00626
Class: Metabolism > Xenobiotics biodegradation and metabolism
